AGORA 1.03 Edwardsiella tarda ATCC 23685: NAD metabolism
Organism: Edwardsiella tarda ATCC 23685
18 reactions and 12 genes.

- ATP + NAD+ → ADP + H+ + NADP+ in the cytosol. NAD Kinase (EC 2.7.1.23), encoded by 500638.3.peg.1909.
- dTTP + NAD+ → dTDP + H+ + NADP+ in the cytosol. NAD kinase (dTTP) (EC 2.7.1.23), encoded by 500638.3.peg.1909.
- H2O + NMN → Ammonium + Nicotinate D-ribonucleotide in the cytosol. nicotinamide-nucleotide amidase (EC 3.5.1.42), encoded by 500638.3.peg.1169.
- ATP + H+ + Nicotinate D-ribonucleotide → Deamino-NAD+ + Diphosphate in the cytosol. Nicotinate-Nucleotide Adenylyltransferase (EC 2.7.7.1, 2.7.7.18), encoded by 500638.3.peg.1803.
- ATP + Deamino-NAD+ + Ammonium → AMP + H+ + NAD+ + Diphosphate in the cytosol. NAD synthase (nh3) (EC 6.3.1.5, 6.3.5.1), encoded by 500638.3.peg.701.
- ATP + Deamino-NAD+ + L-glutamine + H2O → AMP + L-glutamate(1-) + H+ + NAD+ + Diphosphate in the cytosol. NAD Synthase (Glutamine-Hydrolysing) (EC 6.3.5.1), encoded by 500638.3.peg.701.
- Deamino-NAD+ + H2O ⇌ AMP + 2 H+ + Nicotinate D-ribonucleotide in the cytosol. Deamino-NAD+ Nucleotidohydrolase, no gene assigned.
- 5,6-Dimethylbenzimidazole + Nicotinate D-ribonucleotide → N1-(5-Phospho-alpha-D-ribosyl)-5,6-dimethylbenzimidazole + H+ + Nicotinate in the cytosol. Nicotinate-nucleotide dimethylbenzimidazole phosphoribosyltransferase (EC 2.4.2.21), no gene assigned.
- H+ + Nicotinate + 5-Phospho-alpha-D-ribose 1-diphosphate → Nicotinate D-ribonucleotide + Diphosphate in the cytosol. NAPRTase (EC 2.4.2.11), encoded by 500638.3.peg.2229.
- H2O + Nicotinate D-ribonucleotide → Nicotinate D-ribonucleoside + phosphate in the cytosol. Nicotinate D-Ribonucleotide Phosphohydrolase (EC 3.1.3.-, 3.1.3.5), encoded by 500638.3.peg.2006.
- H+ + Nicotinate + alpha-D-Ribose 1-phosphate ⇌ Nicotinate D-ribonucleoside + phosphate in the cytosol. nucleotide phosphatase (EC 2.4.2.1), encoded by 500638.3.peg.398.
- Nicotinate D-ribonucleotide + Diphosphate ⇌ H+ + Nicotinate + 5-Phospho-alpha-D-ribose 1-diphosphate in the cytosol. Nicotinate D-Ribonucleotide:Pyrophosphate Phosphoribosyltransferase, no gene assigned.
- 2 H+ + 5-Phospho-alpha-D-ribose 1-diphosphate + quinolinate(2-) → CO2 + Nicotinate D-ribonucleotide + Diphosphate in the cytosol. Nicotinate-Nucleotide Diphosphorylase (Carboxylating) (EC 2.4.2.19), no gene assigned.
- phosphate + N-Ribosylnicotinamide ⇌ H+ + Nicotinamide + alpha-D-Ribose 1-phosphate in the cytosol. Purine-Nucleoside Phosphorylase (EC 2.4.2, 2.4.2.1), encoded by 500638.3.peg.398 or 500638.3.peg.499.
- H2O + Nicotinamide → Nicotinate + Ammonium in the cytosol. nicotinamidase (EC 3.5.1.19), encoded by 500638.3.peg.2446.
- Dihydroxyacetone phosphate + Iminoaspartate → 2 H2O + phosphate + quinolinate(2-) in the cytosol. quinolinate synthase (EC 2.5.1.72), no gene assigned.
- NAD+ + NADPH ⇌ NADH + NADP+ in the cytosol. NAD(P) transhydrogenase (B-specific), encoded by 500638.3.peg.56 or (500638.3.peg.747 and 500638.3.peg.748).
- 2 H+ [extracellular space] + NADH [cytosol] + NADP+ [cytosol] → 2 H+ [cytosol] + NAD+ [cytosol] + NADPH [cytosol]. NAD(P) transhydrogenase (EC 1.6.1.1), encoded by 500638.3.peg.56 or (500638.3.peg.747 and 500638.3.peg.748).